Cardiolipin Biosynthesis CL(11:0/11:0/12:0/23:0) (PW184155)

Organism: Homo sapiens
Category: Metabolic

Reactions among these elements
1. Dihydroxyacetone phosphate + NADH => Glycerol 3-phosphate + NAD; enzyme: Glycerol-3-phosphate dehydrogenase [NAD(+)], cytoplasmic (GPD1)

Proteins
Glycerol-3-phosphate dehydrogenase [NAD(+)], cytoplasmic (GPD1, P21695); 1-Acyl-sn-glycerol-3-phosphate acyltransferase epsilon (AGPAT5, Q9NUQ2); Phosphatidate cytidylyltransferase 2 (CDS2, O95674); CDP-diacylglycerol--glycerol-3-phosphate 3-phosphatidyltransferase, mitochondrial (PGS1, Q32NB8); Phosphatidylglycerophosphatase and protein-tyrosine phosphatase 1 (PTPMT1, Q8WUK0); Cardiolipin synthase (CRLS1, Q9UJA2); Glycerol-3-phosphate acyltransferase

Genes in the diagram
GPAM

Metabolites
Coenzyme A; Cytidine monophosphate; Cytidine triphosphate; Dihydroxyacetone phosphate; Glycerol 3-phosphate; Hydrogen Ion; NAD; NADH; PG(16:0/16:0); Phosphate; Pyrophosphate; Undecanoyl-CoA; Water

Description
Cardiolipin (CL) is an important component of the inner mitochondrial membrane where it constitutes about 20% of the total lipid composition. It is essential for the optimal function of numerous enzymes that are involved in mitochondrial energy metabolism (Wikipedia). Cardiolipin biosynthesis occurs mainly in the mitochondria, but there also exists an alternative synthesis route for CDP-diacylglycerol that takes place in the endoplasmic reticulum. This second route may supplement this pathway. All membrane-localized enzymes are coloured dark green in the image. First, dihydroxyacetone phosphate (or glycerone phosphate) from glycolysis is used by the cytosolic enzyme glycerol-3-phosphate dehydrogenase [NAD(+)] to synthesize sn-glycerol 3-phosphate. Second, the mitochondrial outer membrane enzyme glycerol-3-phosphate acyltransferase esterifies an acyl-group to the sn-1 position of sn-glycerol 3-phosphate to form 1-acyl-sn-glycerol 3-phosphate (lysophosphatidic acid or LPA). Third, the enzyme 1-acyl-sn-glycerol-3-phosphate acyltransferase converts LPA into phosphatidic acid (PA or 1,2-diacyl-sn-glycerol 3-phosphate) by esterifying an acyl-group to the sn-2 position of the glycerol backbone. PA is then transferred to the inner mitochondrial membrane to continue cardiolipin synthesis. Fourth, magnesium-dependent phosphatidate cytidylyltransferase catalyzes the conversion of PA into CDP-diacylglycerol. Fifth, CDP-diacylglycerol--glycerol-3-phosphate 3-phosphatidyltransferase synthesizes phosphatidylglycerophosphate (PGP). Sixth, phosphatidylglycerophosphatase and protein-tyrosine phosphatase dephosphorylates PGP to form phosphatidylglycerol (PG). Last, cardiolipin synthase catalyzes the synthesis of cardiolipin by transferring a phosphatidyl group from a second CDP-diacylglycerol to PG. It requires a divalent metal cation cofactor.

References
PMID 16678169, PMID 21173190, PMID 22409430, PMID 18238778, PMID 16460752